One subsystem of Phenylobacterium-zucineum (paromita98/RECONSTRUCTION-OF-GENOME-SCALE-METABOLIC-MODEL), a genome-scale metabolic model of Phenylobacterium zucineum: 5 reactions and 4 genes.

- L-Histidine => NH3 + Urocanate in the cytosol. L-histidine ammonia-lyase (urocanate-forming) (EC 4.3.1.3), encoded by NC_011144_1_481992_483491.
- H2O + Urocanate => H+ + 4-Imidazolone-5-propanoate in the cytosol. 4,5-Dihydro-4-oxo-5-imidazolepropanoate hydro-lyase (EC 4.2.1.49), encoded by NC_011144_1_484327_485991.
- H+ + H2O + 4-Imidazolone-5-propanoate => N-Formimino-L-glutamate in the cytosol. 4-imidazolone-5-propanoate amidohydrolase (EC 3.5.2.7), encoded by NC_011144_1_480814_481983.
- H2O + N-Formimino-L-glutamate <=> NH3 + N-Formyl-L-glutamate in the cytosol. N-Formimino-L-glutamate iminohydrolase (EC 3.5.3.13), encoded by NC_011144_1_480719_479433.
- H2O + N-Formyl-L-glutamate => L-Glutamate + Formate in the cytosol. N-Formyl-L-glutamate amidohydrolase (EC 3.5.1.68), no gene assigned.

Subsystem: L-histidine degradation II